One subsystem of Model Exported from COBRA Toolbox (LucaKristinas/msc-thesis-metabolism-to-ecology), a genome-scale metabolic model of an organism or community that the file does not name: 7 reactions and 8 genes.

1. alcohol dehydrogenase (ethanol, NAD), EC 1.1.1.1
   NAD+ + Ethanol <-> H+ + NADH + Acetaldehyde  (cytosol)
   Genes: I3242_08775 or I3242_02690

2. acetaldehyde dehydrogenase (acetylating), EC 1.2.1.10
   NAD+ + CoA + Acetaldehyde <-> H+ + NADH + Acetyl-CoA  (cytosol)
   Genes: I3242_08775

3. pyruvate formate lyase, EC 2.3.1.54
   Pyruvate + CoA <-> Acetyl-CoA + Formate  (cytosol)
   Genes: I3242_03465 or I3242_03470

4. Lumped reaction for: CS, PTAr
   H2O + Oxaloacetate + 2 Acetyl-CoA + Phosphate -> H+ + 2 CoA + Citrate + Acetyl phosphate  (cytosol)

5. acetate kinase, EC 2.7.2.1
   ATP + Acetate <-> ADP + Acetyl phosphate  (cytosol)
   Genes: I3242_03320

6. phosphoenolpyruvate carboxylase, EC 4.1.1.31
   H2O + CO2 + Phosphoenolpyruvate -> H+ + Phosphate + Oxaloacetate  (cytosol)
   Genes: I3242_00215

7. L-lactate dehydrogenase, EC 1.1.1.27
   NAD+ + L-Lactate <-> H+ + Pyruvate + NADH  (cytosol)
   Genes: I3242_06735 or I3242_05770

Genes: I3242_03465, I3242_03470, I3242_08775, I3242_02690, I3242_03320, I3242_00215, I3242_06735, I3242_05770

Subsystem: Pyruvate Metabolism